AGORA2 Helicobacter pylori PeCan18: O-glycan degradation
Organism: Helicobacter pylori PeCan18
4 reactions and 1 gene.
Reactions are grouped by the subsystem they have in other AGORA2 strains.

reaction | equation | compartment | EC | gene rule | PMID
GD1b synthase | CMP-N-acetyl-beta-neuraminate(2-) + ganglioside GM1 <-> CMP + GD1b + H+ | cytoplasm | - | HPPC18_RS04505 | -
GD2 synthase | N-Acetyl-D-galactosaminyl-1,4-beta-N-acetylneuraminyl-2,3-alpha-D- galactosyl-1,4-beta-D-glucosylceramide + CMP-N-acetyl-beta-neuraminate(2-) <-> CMP + GD2 + H+ | cytoplasm | - | HPPC18_RS04505 | -
GQ1 synthase | CMP-N-acetyl-beta-neuraminate(2-) + GT1a <-> CMP + GQ1 + H+ | cytoplasm | - | HPPC18_RS04505 | -
GT1b synthase | CMP-N-acetyl-beta-neuraminate(2-) + N-acetylneuraminosyl-D-galactosyl-N-acetyl-D-galactosaminyl-(N-acetylneuraminosyl)-D-galactosyl-D-glucosylceramide dianion <-> CMP + GT1b + H+ | cytoplasm | - | HPPC18_RS04505 | -